# Cardiolipin Biosynthesis CL(20:3(11Z,14Z,17Z)/20:2(11Z,14Z)/20:4(5Z,8Z,11Z,14Z)/22:5(7Z,10Z,13Z,16Z,19Z)) (SMP0713080)

Organism: Rattus norvegicus
Category: Metabolite Pathway / Metabolic

## Description
Cardiolipin (CL) is an important component of the inner mitochondrial membrane where it constitutes about 20% of the total lipid composition. It is essential for the optimal function of numerous enzymes that are involved in mitochondrial energy metabolism (Wikipedia). Cardiolipin biosynthesis occurs mainly in the mitochondria, but there also exists an alternative synthesis route for CDP-diacylglycerol that takes place in the endoplasmic reticulum. This second route may supplement this pathway. All membrane-localized enzymes are coloured dark green in the image. First, dihydroxyacetone phosphate (or glycerone phosphate) from glycolysis is used by the cytosolic enzyme glycerol-3-phosphate dehydrogenase [NAD(+)] to synthesize sn-glycerol 3-phosphate. Second, the mitochondrial outer membrane enzyme glycerol-3-phosphate acyltransferase esterifies an acyl-group to the sn-1 position of sn-glycerol 3-phosphate to form 1-acyl-sn-glycerol 3-phosphate (lysophosphatidic acid or LPA). Third, the enzyme 1-acyl-sn-glycerol-3-phosphate acyltransferase converts LPA into phosphatidic acid (PA or 1,2-diacyl-sn-glycerol 3-phosphate) by esterifying an acyl-group to the sn-2 position of the glycerol backbone. PA is then transferred to the inner mitochondrial membrane to continue cardiolipin synthesis. Fourth, magnesium-dependent phosphatidate cytidylyltransferase catalyzes the conversion of PA into CDP-diacylglycerol. Fifth, CDP-diacylglycerol--glycerol-3-phosphate 3-phosphatidyltransferase synthesizes phosphatidylglycerophosphate (PGP). Sixth, phosphatidylglycerophosphatase and protein-tyrosine phosphatase dephosphorylates PGP to form phosphatidylglycerol (PG). Last, cardiolipin synthase catalyzes the synthesis of cardiolipin by transferring a phosphatidyl group from a second CDP-diacylglycerol to PG. It requires a divalent metal cation cofactor.

## References
PMID 15057822, PMID 22673903, PMID 15489334, PMID 15632090